Nucleotide Metabolism in Streptococcus sobrinus DSM 20742 ATCC 33478
Subsystem of EMBL GEMs Streptococcus sobrinus DSM 20742 ATCC 33478, a genome-scale metabolic model of Streptococcus sobrinus DSM 20742 ATCC 33478. It holds 3 reactions and 3 genes.
The model file names no subsystems; reactions are grouped by the subsystem or pathway that their identifiers have in BiGG, VMH, KEGG or MetaCyc, so a group may be only a fragment of its pathway.

reaction | equation | compartment | EC | gene rule | PMID
Adenylate kinase (Inorganic triphosphate) | AMP + Inorganic triphosphate <=> ADP + Diphosphate | cytosol | 2.7.4.3 | DK181_RS00700 | -
CTP synthase  NH3 | ATP + Ammonium + UTP => ADP + CTP + 2 H+ + Phosphate | cytosol | 6.3.4.2 | DK181_RS01075 | -
5-Methylcytosine aminohydrolase | H+ + H2O + 5-Methylcytosine <=> Ammonium + Thymine | cytosol | 3.5.4.1 | tadA | -